Phosphonate and phosphinate metabolism - Leclercia sp. W6
KEGG pathway ley00440
Organism: Leclercia sp. W6 (Prokaryotes > Bacteria > Enterobacteria > Leclercia)
Genes are placed on KEGG's reference pathway by orthology. The organism may not use every step.
Class: Metabolism > Metabolism of other amino acids

Natural products containing carbon-phosphorous bonds, so-called C-P compounds, are derivatives of phosphonate and phosphinate with substitution of alkyl group for hydrogen of phosphorus-hydrogen bonds. C-P compounds have been found in many organisms, but only protists and bacteria, mostly Actinobacteria, have biosynthetic capacity. A common reaction in the biosynthetic pathway is C-P bond forming reaction from phosphoenolpyruvate (PEP) to phosphonopyruvate (PnPy) catalyzed by PEP phosphomutase. 2-Aminoethylphosphonate (AEP) is the most abundant C-P compound in the natural world. AEP derivatives include phosphonoprotein, phosphonoglycan, and phosphonolipid. Other known C-P compounds are bioactive substances used in medicine (antibiotics) and agriculture (herbicide) such as fosfomycin, FR-33289, rhizocticin, and bialaphos.

Reactions:
- Methylphosphonate => alpha-D-Ribose 1-methylphosphonate 5-triphosphate. ATP + Methylphosphonate <=> alpha-D-Ribose 1-methylphosphonate 5-triphosphate + Adenine (R10185, EC 2.7.8.37). Catalysed by alpha-D-ribose 1-methylphosphonate 5-triphosphate synthase subunit PhnL: phnL (DVA43_16070); alpha-D-ribose 1-methylphosphonate 5-triphosphate synthase subunit PhnI: DVA43_16055; alpha-D-ribose 1-methylphosphonate 5-triphosphate synthase subunit PhnH: DVA43_16050; alpha-D-ribose 1-methylphosphonate 5-triphosphate synthase subunit PhnG: phnG (DVA43_16045).
- alpha-D-Ribose 1-methylphosphonate 5-triphosphate => alpha-D-Ribose 1-methylphosphonate 5-phosphate. alpha-D-Ribose 1-methylphosphonate 5-triphosphate + H2O <=> alpha-D-Ribose 1-methylphosphonate 5-phosphate + Diphosphate (R10186, EC 3.6.1.63). Catalysed by alpha-D-ribose 1-methylphosphonate 5-triphosphate diphosphatase: DVA43_16075.
- alpha-D-Ribose 1-methylphosphonate 5-phosphate => Methane + alpha-D-Ribose 1,2-cyclic phosphate 5-phosphate. alpha-D-Ribose 1-methylphosphonate 5-phosphate + S-Adenosyl-L-methionine + Reduced acceptor <=> alpha-D-Ribose 1,2-cyclic phosphate 5-phosphate + Methane + L-Methionine + 5'-Deoxyadenosine + Acceptor (R10204, EC 4.7.1.1). Catalysed by alpha-D-ribose 1-methylphosphonate 5-phosphate C-P lyase: DVA43_16060.
- alpha-D-Ribose 1,2-cyclic phosphate 5-phosphate => D-Ribose 1,5-bisphosphate. alpha-D-Ribose 1,2-cyclic phosphate 5-phosphate + H2O <=> D-Ribose 1,5-bisphosphate (R10205, EC 3.1.4.55). Catalysed by phosphoribosyl 1,2-cyclic phosphate phosphodiesterase: DVA43_16090.
- 2-Aminoethylphosphonate => 2-Acetamidoethylphosphonate. Acetyl-CoA + 2-Aminoethylphosphonate <=> 2-Acetamidoethylphosphonate + CoA (R11479, EC 2.3.1.280). Catalysed by (aminoalkyl)phosphonate N-acetyltransferase / [protein]-L-lysine N-acetyltransferase: DVA43_16085.
